A KEGG organism pathway
Organism: Janthinobacterium agaricidamnosum (Prokaryotes > Bacteria > Betaproteobacteria > Janthinobacterium)
The steps and any description are KEGG's general ones. This genome's genes are matched to them by orthology.

Reaction sequence 1:
Step 1: Nitrate => Nitrite. Nitrite + Acceptor + H2O <=> Nitrate + Reduced acceptor (R00798, EC 1.7.99.-). Catalysed by assimilatory nitrate reductase catalytic subunit: GJA_2968.
Step 2: Nitrite => Ammonia. Ammonia + 3 NAD+ + 2 H2O <=> Nitrite + 3 NADH + 3 H+ (R00787, EC 1.7.1.15, 1.7.1.4). Catalysed by nitrite reductase (NADH) large subunit: nirB (GJA_2971); nitrite reductase (NADH) small subunit: nirD (GJA_2970); nitrite reductase [NAD(P)H] small subunit: nasE (GJA_878); nitrite reductase [NAD(P)H] large subunit: GJA_2969. Alternatively: Ammonia + 3 NADP+ + 2 H2O <=> Nitrite + 3 NADPH + 3 H+ (R00789, EC 1.7.1.4). Catalysed by nitrite reductase [NAD(P)H] small subunit: nasE; nitrite reductase [NAD(P)H] large subunit: GJA_2969.

Name of this pathway: Nitrogen cycle - Janthinobacterium agaricidamnosum
KEGG pathway jag01310
Class: Pathway map

Modules complete in this genome:
- Assimilatory nitrate reduction, nitrate => ammonia (M00531)
